Prevotella_sp._TF2-5_[PrespTF25_FD]-draft (thh32/MiMiC2): L-isoleucine degradation I
Organism: Prevotella sp.
3 reactions and 1 gene.

1. 3-methyl-2-oxobutanoate:NAD+ oxidoreductase (CoA-mehtylpropanoylating) (rxn00899_c0), EC 1.2.1.25
   NAD + CoA + 3-Methyl-2-oxobutanoate → CO2 + NADH + Isobutyryl-CoA  (cytosol)
   Genes: scaffold00010_136544_137620

2. 4-methyl-2-oxopentanoate:NAD+ oxidoreductase (CoA-mehtylpropanoylating) (rxn01207_c0), EC 1.2.1.25
   NAD + CoA + 4MOP → CO2 + NADH + Isovaleryl-CoA  (cytosol)
   Genes: scaffold00010_136544_137620

3. (S)-3-methyl-2-oxopentanoate:NAD+ 2-oxidoreductase (CoA-methylbutanoylating) (rxn02269_c0), EC 1.2.1.25
   NAD + CoA + 3MOP → CO2 + NADH + 2-Methylbutyryl-CoA  (cytosol)
   Genes: scaffold00010_136544_137620